Tryptophan metabolism in Prevotella nigrescens ATCC 33563
Subsystem of AGORA 1.03 Prevotella nigrescens ATCC 33563, a genome-scale metabolic model of Prevotella nigrescens ATCC 33563. It holds 9 reactions and 4 genes.

- chorismate + L-glutamine => anthranilate + L-glutamate(1-) + H+ + pyruvate in the cytosol. anthranilate synthase (EC 4.1.3.27), encoded by 997352.4.peg.262.
- anthranilate + 5-Phospho-alpha-D-ribose 1-diphosphate => Diphosphate + N-(5-Phospho-D-ribosyl)anthranilate in the cytosol. anthranilate phosphoribosyltransferase (EC 2.4.2.18), no gene assigned.
- N-(5-Phospho-D-ribosyl)anthranilate <=> 1-(2-Carboxyphenylamino)-1-deoxy-D-ribulose 5-phosphate in the cytosol. phosphoribosylanthranilate isomerase (EC 5.3.1.24), encoded by 997352.4.peg.263.
- 1-(2-Carboxyphenylamino)-1-deoxy-D-ribulose 5-phosphate + H+ => C-(3-Indolyl)-glycerol 3-phosphate + CO2 + H2O in the cytosol. indole-3-glycerol-phosphate synthase (EC 4.1.1.48), encoded by 997352.4.peg.264.
- C-(3-Indolyl)-glycerol 3-phosphate + L-serine => Glyceraldehyde 3-phosphate + H2O + L-tryptophan in the cytosol. tryptophan synthase (indoleglycerol phosphate) (EC 4.2.1.20), no gene assigned.
- H2O + L-tryptophan => Indole + Ammonium + pyruvate in the cytosol. Tryptophanase (L-tryptophan) irreversible, encoded by g.28899.CDS.242.
- Indole + L-serine => H2O + L-tryptophan in the cytosol. tryptophan synthase (indole) (EC 4.2.1.122, 4.2.1.20), no gene assigned.
- C-(3-Indolyl)-glycerol 3-phosphate => Glyceraldehyde 3-phosphate + Indole in the cytosol. tryptophan synthase (indoleglycerol phosphate) (EC 4.1.2.8, 4.2.1.20), no gene assigned.
- chorismate + Ammonium => anthranilate + H2O + H+ + pyruvate in the cytosol. anthranilate synthase 2 (EC 4.1.3.27), encoded by 997352.4.peg.262.